Methane metabolism in an organism or community that the file does not name
Subsystem of 1352.14893 (emmamglass/ProbioticsAndWomensHealth), a genome-scale metabolic model of an organism or community that the file does not name. It holds 7 reactions and 10 genes.
The model file names no subsystems; reactions are grouped by the subsystem or pathway that their identifiers have in BiGG, VMH, KEGG or MetaCyc, so a group may be only a fragment of its pathway.
The model names genes by KEGG entries, such as msi:Msm_0974. These are probably homologs, not this organism's own genes.

reaction | equation | compartment | EC | gene rule | PMID
(2S)-Lactyl-2-Diphospho-5'-Guanosine:7,8-Didemethyl-8-Hydroxy-5-Deazariboflavin Lactylphosphotransferase | 7,8-didemethyl-8-hydroxy-5-deazariboflavin + lactyl-(2)-diphospho-(5')-guanosine -> 10-[(2S,3S,4R)-5-{[(1S)-1-carboxylatoethyl phosphonato]oxy}-2,3,4-trihydroxypentyl]-8-hydroxy- 2,4-dioxo-2H,3H,4H,10H-pyrimido[4,5-b]quinolin-3-ide + H+ + GMP | cytosol | 2.7.8.28 | msi:Msm_0974 | -
5,10-methylenetetrahydromethanopterin:glycine hydroxymethyltransferase | H4MPT + L-Serine <-> 5,10-Methylenetetrahydromethanopterin + H2O + Glycine | cytosol | 2.1.2.-, 2.1.2.1 | aji:C0Z10_10315 or efc:EFAU004_02299 | -
Fructose-Bisphosphate Aldolase, Putative | Glycerone-phosphate + Glyceraldehyde3-phosphate <-> D-fructose-1,6-bisphosphate | cytosol | 4.1.2.13 | efc:EFAU004_00695 or eft:M395_01670 or efc:EFAU004_00701 | -
Phosphofructokinase | ATP + D-fructose-6-phosphate <-> ADP + H+ + D-fructose-1,6-bisphosphate | cytosol | 2.7.1.11 | efc:EFAU004_01292 | -
Fructose-1,6-Bisphosphatase, Putative / D-Fructose-1,6-Bisphosphate 1-Phosphohydrolase, Putative / Fbpase, Putative | H2O + D-fructose-1,6-bisphosphate <-> Phosphate + D-fructose-6-phosphate | cytosol | 3.1.3.11 | efau:EFAU085_02129 | -
RXN-2962 | S-(Hydroxymethyl)glutathione + NAD <-> NADH + H+ + S-Formylglutathione | cytosol | 1.-.-.-, 1.1.1.284 | eft:M395_01510 | -
S-FORMYLGLUTATHIONE-HYDROLASE-RXN | S-Formylglutathione + H2O <-> Formate + GSH + H+ | cytosol | 3.1.2.12 | pgi:PG_0425 | -